One subsystem of Geobacillus thermoglucosidasius genome-scale model (biosustain/p-thermo), a genome-scale metabolic model of an organism or community that the file does not name: 727 reactions and 720 genes (part 3 of 3).

- Water + N-Acetylornithine → Acetate + L-Ornithine in the cytosol. R00669, encoded by RTMO02488 or RTMO00452.
- ATP + L-Glutamine + Deamino-NAD+ + Water → Pyrophosphate + NAD+ + L-Glutamate + AMP in the cytosol. R00257, encoded by RTMO02382.
- 2 ATP + L-Glutamine + HCO3- + Water → Carbamoyl phosphate + 2 ADP + Orthophosphate + L-Glutamate in the cytosol. R00575, encoded by RTMO04125 or RTMO03815 or RTMO03813 or RTMO04126.
- L-Glutamine + D-Fructose 6-phosphate → D-Glucosamine 6-phosphate + L-Glutamate in the cytosol. R00768, encoded by RTMO03239.
- D-erythro-1-(Imidazol-4-yl)glycerol 3-phosphate → 3-(Imidazol-4-yl)-2-oxopropyl phosphate + Water in the cytosol. R03457, encoded by RTMO05096.
- Sedoheptulose 7-phosphate + D-Glyceraldehyde 3-phosphate → D-Erythrose 4-phosphate + D-Fructose 6-phosphate in the cytosol. R08575, encoded by RTMO03966.
- UTP + D-Fructose 6-phosphate → D-Fructose 1,6-bisphosphate + UDP in the cytosol. R00769, encoded by RTMO05024.
- D-Fructose 6-phosphate ⇌ D-Glucose 6-phosphate in the cytosol. R00771, encoded by RTMO03139 or RTMO02767.
- Water + Maltose 6'-phosphate ⇌ D-Glucose + D-Glucose 6-phosphate in the cytosol. R00838, encoded by RTMO00507.
- 6-Phospho-beta-D-glucosyl-(1,4)-D-glucose + Water ⇌ D-Glucose + D-Glucose 6-phosphate in the cytosol. R00839, encoded by RTMO03636 or RTMO02650.
- D-Mannose 6-phosphate ⇌ D-Fructose 6-phosphate in the cytosol. R00772, encoded by RTMO00243 or RTMO02851.
- D-arabino-3-Hexulose 6-phosphate ⇌ D-Fructose 6-phosphate in the cytosol. R05339, encoded by RTMO02775.
- NAD+ + sn-Glycerol 3-phosphate ⇌ Glyceronephosphate + NADH + H+ in the cytosol. R00842, encoded by RTMO01003.
- sn-Glycerol 3-phosphate + NADP+ ⇌ Glyceronephosphate + NADPH + H+ in the cytosol. R00844, encoded by RTMO01003.
- FAD + sn-Glycerol 3-phosphate ⇌ Glyceronephosphate + FADH2 in the cytosol. R00848, encoded by RTMO02512.
- Glyceronephosphate → Methylglyoxal + Orthophosphate in the cytosol. R01016, encoded by RTMO04202.
- H+ + NADPH + Methylglyoxal → Hydroxyacetone + NADP+ in the cytosol. R02528, encoded by RTMO03137 or RTMO00898 or RTMO05835 or RTMO02838 or RTMO01041 or RTMO02261 or RTMO05206 or RTMO02545 or RTMO05629 or RTMO01643 or RTMO01107 or RTMO05158 or RTMO02260 or RTMO02259.
- (R)-S-Lactoylglutathione ⇌ Methylglyoxal + Glutathione in the cytosol. R02530, encoded by RTMO03695.
- 2 Glutathione + H2O2 → Glutathione disulfide + 2 Water in the cytosol. R00274, encoded by RTMO02128 or RTMO02050.
- (R)-Lactate + Glutathione → (R)-S-Lactoylglutathione + Water in the cytosol. R01736, encoded by RTMO00067.
- L-Xylulose 1-phosphate ⇌ Glyceronephosphate + Glycolaldehyde in the cytosol. R01785, encoded by RTMO00472.
- 2-Amino-4-hydroxy-6-(D-erythro-1,2,3-trihydroxypropyl)-7,8- dihydropteridine ⇌ Glycolaldehyde + 2-Amino-4-hydroxy-6-hydroxymethyl-7,8-dihydropteridine in the cytosol. R03504, encoded by RTMO02972.
- 2-Amino-4-hydroxy-6-hydroxymethyl-7,8-dihydropteridine + ATP ⇌ 2-Amino-7,8-dihydro-4-hydroxy-6-(diphosphooxymethyl)pteridine + AMP in the cytosol. R03503, encoded by RTMO02973.
- D-Fructose 1-phosphate ⇌ Glyceronephosphate + D-Glyceraldehyde in the cytosol. R02568, encoded by RTMO03967.
- D-Glyceraldehyde + NAD+ + Water ⇌ D-Glycerate + NADH + H+ in the cytosol. R01752, encoded by RTMO02625 or RTMO02613 or RTMO01884 or RTMO03151 or RTMO00551 or RTMO03923 or RTMO02577.
- NAD+ + D-Glycerate ⇌ Hydroxypyruvate + NADH + H+ in the cytosol. R01388, encoded by RTMO03094.
- D-Glycerate + NADP+ ⇌ Hydroxypyruvate + NADPH + H+ in the cytosol. R01392, encoded by RTMO03094.
- D-Glycerate + ATP ⇌ 3-Phospho-D-glycerate + ADP in the cytosol. R01514, encoded by RTMO02852 or RTMO00257.
- 3-Phospho-D-glycerate + NAD+ ⇌ 3-Phosphonooxypyruvate + NADH + H+ in the cytosol. R01513, encoded by RTMO00769 or RTMO01865 or RTMO01320 or RTMO00568.
- ATP + D-M → beta-D-Fructose 6-phosphate + ADP in the cytosol. R00867, encoded by RTMO02454.
- D-Mannose 6-phosphate ⇌ beta-D-Fructose 6-phosphate in the cytosol. R01819, encoded by RTMO00243 or RTMO02851.
- D-Mannitol 1-phosphate + NAD+ ⇌ beta-D-Fructose 6-phosphate + NADH + H+ in the cytosol. R02703, encoded by RTMO01654.
- NAD+ + D-Sorbitol ⇌ NADH + H+ + D-M in the cytosol. R00875, encoded by RTMO01422 or RTMO01419.
- D-M → D-Fructose 1-phosphate in the cytosol. R03232, encoded by RTMO01653.
- D-Fructose 1-phosphate + ATP → beta-D-Fructose-1,6P2 + ADP in the cytosol. R02071, encoded by RTMO01784.
- G01275 + D-M → Water + Raffinose in the cytosol. R06100, encoded by RTMO02808.
- Raffinose + Water → D-Glucose + D-M in the cytosol. R06087, encoded by RTMO04728.
- Water + Raffinose → alpha-D-Glucose + beta-D-Fructose in the cytosol. R06088, encoded by RTMO02808 or RTMO04728.
- beta-D-Fructose + ATP → beta-D-Fructose 6-phosphate + ADP in the cytosol. R03920, encoded by RTMO02454.
- Water + Sucrose 6-phosphate ⇌ alpha-D-Glucose 6-phosphate + beta-D-Fructose in the cytosol. R03921, encoded by RTMO02808.
- D-Galactose + Raffinose → Water + G00278 in the cytosol. R06152, encoded by RTMO02513.
- G00278 + Water → G00501 + D-M in the cytosol. R06101, encoded by RTMO02808.
- G00501 + Water → D-Galactose + G01275 in the cytosol. R06096, encoded by RTMO02513.
- D-Galactose + ATP → ADP + alpha-D-Galactose 1-phosphate in the cytosol. R01092, encoded by RTMO02517.
- alpha-D-Galactose 1-phosphate + UTP ⇌ Pyrophosphate + UDP-D-galactose in the cytosol. R00502, encoded by RTMO02519.
- UDP-glucose ⇌ UDP-D-galactose in the cytosol. R00291, encoded by RTMO02552 or RTMO02518.
- UDP-glucose + alpha-D-Galactose 1-phosphate ⇌ D-Glucose 1-phosphate + UDP-D-galactose in the cytosol. R00955, encoded by RTMO12345.
- UTP + D-Glucose 1-phosphate ⇌ Pyrophosphate + UDP-glucose in the cytosol. R00289, encoded by RTMO02542 or RTMO02543 or RTMO00242 or RTMO02540 or RTMO02020.
- UDP-glucose + Water + 2 NAD+ → UDP-glucuronate + 2 NADH + 2 H+ in the cytosol. R00286, encoded by RTMO02018 or RTMO00301.
- UDP-glucuronate → UDP-D-galacturonate in the cytosol. R01385, encoded by RTMO02017.
- D-Glucose 1-phosphate + ATP → Pyrophosphate + ADP-glucose in the cytosol. R00948, encoded by RTMO03215 or RTMO03214.
- ADP-glucose → ADP + Amylose in the cytosol. R02421, encoded by RTMO03216.
- Orthophosphate + Amylose → D-Glucose 1-phosphate in the cytosol. R01821, encoded by RTMO03217.
- D-Glucose 1-phosphate → D-Glucose 6-phosphate in the cytosol. R08639, encoded by RTMO05282 or RTMO02036.
- Amylose → Starch in the cytosol. R02110, encoded by RTMO03213.
- Water + Starch → Dextrin in the cytosol. R02108, encoded by RTMO02765.
- Water + Dextrin → alpha-D-Glucose in the cytosol. R01791, encoded by RTMO00934 or RTMO05280.
- Orthophosphate + Starch → D-Glucose 1-phosphate + Amylose in the cytosol. R02111, encoded by RTMO03217.
- D-Galactose ⇌ alpha-D-Galactose 1-phosphate in the cytosol. R10619, encoded by RTMO12345.
- Water + 3-beta-D-Galactosyl-sn-glycerol ⇌ Glycerol + D-Galactose in the cytosol. R01104, encoded by RTMO02513.
- Glycerol + ATP ⇌ ADP + sn-Glycerol 3-phosphate in the cytosol. R00847, encoded by RTMO03692.
- sn-glycero-3-Phosphocholine + Water ⇌ Choline + sn-Glycerol 3-phosphate in the cytosol. R01030, encoded by RTMO04403 or RTMO03270 or RTMO01485.
- Choline + NAD+ → Betaine aldehyde + NADH + H+ in the cytosol. R08557, encoded by RTMO03537 or RTMO01391 or RTMO00911 or RTMO02777 or RTMO00469 or RTMO02838 or RTMO02626 or RTMO01824 or RTMO01820.
- Betaine aldehyde + Water + NAD+ ⇌ NADH + 2 H+ + Betaine in the cytosol. R02565, encoded by RTMO01691.
- Choline + NADP+ → Betaine aldehyde + NADPH + H+ in the cytosol. R08558, encoded by RTMO00911 or RTMO02777 or RTMO01391 or RTMO00469 or RTMO02626 or RTMO01824 or RTMO02838 or RTMO01820 or RTMO03537.
- sn-Glycerol 3-phosphate + Ubiquinone → Glyceronephosphate + Ubiquinol in the cytosol. R08657, encoded by RTMO02512.
- Glycerol + NAD+ ⇌ Glycerone + NADH + H+ in the cytosol. R01034, encoded by RTMO01554 or RTMO03920.
- Glycerone + Orthophosphate → Water + Glyceronephosphate in the cytosol. R01010, encoded by RTMO01667.
- Water + alpha-D-Galactosyl-(1->3)-1D-myo-inositol ⇌ myo-Inositol + D-Galactose in the cytosol. R01194, encoded by RTMO02513.
- Water + Melibiitol ⇌ D-Galactose + D-Sorbitol in the cytosol. R02926, encoded by RTMO02513.
- Water + G01275 → D-Galactose + D-Glucose in the cytosol. R06091, encoded by RTMO02513.
- 4 H+ + 4 Fe2+ + Oxygen → 4 Fe3+ + 2 Water in the cytosol. R00078, encoded by RTMO03707.
- ATP + Water ⇌ ADP + Orthophosphate in the cytosol. R00086, encoded by RTMO00197 or RTMO00196 or RTMO00193 or RTMO00194 or RTMO04075 or RTMO00373 or RTMO03395 or RTMO02535 or RTMO04972 or RTMO03714 or RTMO00200 or RTMO01034 or RTMO00201 or RTMO00199 or RTMO00198.
- Water + NAD+ → Nicotinamide D-ribonucleotide + AMP in the cytosol. R00103, encoded by RTMO03749.
- ATP + Nicotinamide D-ribonucleotide ⇌ Pyrophosphate + NAD+ in the cytosol. R00137, encoded by RTMO04916.
- Water + Nicotinamide D-ribonucleotide → N-Ribosylnicotinamide + Orthophosphate in the cytosol. R02323, encoded by RTMO03070 or RTMO02081.
- NAD+ + ATP ⇌ NADP+ + ADP in the cytosol. R00104, encoded by RTMO02237 or RTMO03852.
- ADP ⇌ ATP in the cytosol. R00124, encoded by RTMO05248 or RTMO04294.
- ATP + AMP ⇌ 2 ADP in the cytosol. R00127, encoded by RTMO05248.
- ATP + UDP → ADP + UTP in the cytosol. R00156, encoded by RTMO04294 or RTMO05248.
- UTP + Cytidine ⇌ UDP + CMP in the cytosol. R00516, encoded by RTMO04933.
- Ammonia + UTP + ATP → ADP + Orthophosphate + CTP in the cytosol. R00571, encoded by RTMO04823.
- FAD + Water → AMP + FMN in the cytosol. R00160, encoded by RTMO03749.
- Water + AMP → Adenosine + Orthophosphate in the cytosol. R00183, encoded by RTMO02081 or RTMO03070.
- Adenosine + ATP → ADP + AMP in the cytosol. R00185, encoded by RTMO02909.
- CO2 + H2O2 → CO + Oxygen + Water in the cytosol. R00276, encoded by RTMO01435 or RTMO01438 or RTMO01437.
- Water + 2 Ferricytochrome b-561 + CO → CO2 + 2 H+ in the cytosol. R04698, encoded by RTMO01435 or RTMO01438 or RTMO01437.
- ATP + GDP ⇌ ADP + GTP in the cytosol. R00330, encoded by RTMO05248 or RTMO04294.
- Water + GTP → Orthophosphate + GDP in the cytosol. R00335, encoded by RTMO05273.
- GTP + Water → 2-Amino-4-hydroxy-6-(erythro-1,2,3-trihydroxypropyl)dihydropteridine triphosphate + Formate in the cytosol. R00424, encoded by RTMO04290.
- 2-Amino-4-hydroxy-6-(erythro-1,2,3-trihydroxypropyl)dihydropteridine triphosphate + 3 Water → 2-Amino-4-hydroxy-6-(D-erythro-1,2,3-trihydroxypropyl)-7,8- dihydropteridine + 3 Orthophosphate in the cytosol. R04620, encoded by RTMO01667.
- 2-Amino-4-hydroxy-6-(erythro-1,2,3-trihydroxypropyl)dihydropteridine triphosphate + Water ⇌ 2,5-Diamino-6-(5'-triphosphoryl-3',4'-trihydroxy-2'-oxopentyl)-amino-4-oxopyrimidine in the cytosol. R04639, encoded by RTMO04290.
- GTP + 3 Water → 2,5-Diamino-6-(5'-phosphoribosylamino)-4-pyrimidineone + Pyrophosphate + Formate in the cytosol. R00425, encoded by RTMO01075.
- 2,5-Diamino-6-(5'-phosphoribosylamino)-4-pyrimidineone + Water → Ammonia + 5-Amino-6-(5'-phosphoribosylamino)uracil in the cytosol. R03459, encoded by RTMO01077.
- NADPH + 5-Amino-6-(5'-phosphoribosylamino)uracil + H+ ⇌ NADP+ + 5-Amino-6-(5'-phosphoribitylamino)uracil in the cytosol. R03458, encoded by RTMO01077.
- Water + 5-Amino-6-(5'-phosphoribitylamino)uracil → 4-(1-D-Ribitylamino)-5-amino-2,6-dihydroxypyrimidine + Orthophosphate in the cytosol. R07280, encoded by RTMO01959 or RTMO05107.
- 2 6,7-Dimethyl-8-(1-D-ribityl)lumazine ⇌ Riboflavin + 4-(1-D-Ribitylamino)-5-amino-2,6-dihydroxypyrimidine in the cytosol. R00066, encoded by RTMO01076 or RTMO01074.
- 4-(1-D-Ribitylamino)-5-amino-2,6-dihydroxypyrimidine + 3,4-Dihydroxy-2-butanone 4-phosphate ⇌ 6,7-Dimethyl-8-(1-D-ribityl)lumazine + Orthophosphate + 2 Water in the cytosol. R04457, encoded by RTMO12345.
- Water + GTP → Formamidopyrimidine nucleoside triphosphate in the cytosol. R00428, encoded by RTMO04290.
- Formamidopyrimidine nucleoside triphosphate + Water → 2,5-Diaminopyrimidine nucleoside triphosphate + Formate in the cytosol. R05046, encoded by RTMO04290.
- 2,5-Diaminopyrimidine nucleoside triphosphate → 2,5-Diamino-6-(5'-triphosphoryl-3',4'-trihydroxy-2'-oxopentyl)-amino-4-oxopyrimidine in the cytosol. R05048, encoded by RTMO04290.
- GTP + ATP ⇌ Guanosine3'-diphosphate5'-triphosphate + AMP in the cytosol. R00429, encoded by RTMO04956.
- Guanosine3'-diphosphate5'-triphosphate + Water → Orthophosphate + Guanosine 3'-diphosphate 5'-diphosphate in the cytosol. R03409, encoded by RTMO01592 or RTMO01591.
- Water + Guanosine 3'-diphosphate 5'-diphosphate → Pyrophosphate + GDP in the cytosol. R00336, encoded by RTMO04956.
- CMP + Water → Orthophosphate + Cytidine in the cytosol. R00511, encoded by RTMO03070 or RTMO02081.
- Cytidine + ATP ⇌ ADP + CMP in the cytosol. R00513, encoded by RTMO04933.
- GTP + Cytidine ⇌ CMP + GDP in the cytosol. R00517, encoded by RTMO04933.
- Cytidine + Water → Uridine + Ammonia in the cytosol. R01878, encoded by RTMO04889.
- ATP + Thiamin → AMP + Thiamin diphosphate in the cytosol. R00619, encoded by RTMO04039.
- Oxygen + Catechol → 2-Hydroxymuconate semialdehyde in the cytosol. R00816, encoded by RTMO01263 or RTMO01894 or RTMO03545.
- 2-Hydroxymuconate semialdehyde + Water → Formate + 2-Hydroxy-2,4-pentadienoate in the cytosol. R02604, encoded by RTMO01890.
- Water + 2-Hydroxy-2,4-pentadienoate → 4-Hydroxy-2-oxopentanoate in the cytosol. R02601, encoded by RTMO01255.
- 4-Hydroxy-2-oxopentanoate → Pyruvate + Acetaldehyde in the cytosol. R00750, encoded by RTMO01252 or RTMO03547 or RTMO01887.
- Acetaldehyde + CoA + NAD+ → NADH + Acetyl-CoA + H+ in the cytosol. R00228, encoded by RTMO01253 or RTMO02838 or RTMO03546 or RTMO04740 or RTMO01888.
- NADPH + D-Glucono-1,5-lactone 6-phosphate + H+ → NADP+ + D-Glucose 6-phosphate in the cytosol. R00835, encoded by RTMO01121 or RTMO02769.
- 2-Hydroxybutanoic acid + NAD+ → 2-Oxobutanoate + NADH + H+ in the cytosol. R01000, encoded by RTMO04783 or RTMO04782.
- Water + ADP-ribose → D-Ribose 5-phosphate + AMP in the cytosol. R01054, encoded by RTMO04118 or RTMO02665 or RTMO01106 or RTMO04998 or RTMO04138 or RTMO00397 or RTMO03704 or RTMO03284 or RTMO03996 or RTMO03299 or RTMO00285 or RTMO04085 or RTMO04041 or RTMO04593.
- Water + Raffinose → D-Galactose + Sucrose in the cytosol. R01103, encoded by RTMO02513.
- Sucrose + Orthophosphate → D-Glucose 1-phosphate + D-M in the cytosol. R00803, encoded by RTMO00294.
- IMP + Water → Inosine + Orthophosphate in the cytosol. R01126, encoded by RTMO02081 or RTMO03070.
- Water + IMP + NAD+ → Xanthosine 5'-phosphate + NADH + H+ in the cytosol. R01130, encoded by RTMO02904.
- Water + Carnosine → L-Histidine + beta-Alanine in the cytosol. R01166, encoded by RTMO05033.
- Butanoylphosphate + CoA ⇌ Butanoyl-CoA + Orthophosphate in the cytosol. R01174, encoded by RTMO01155.
- Butanoyl-CoA + NADPH + H+ → NADP+ + CoA + Butanal in the cytosol. R01173, encoded by RTMO02838.
- NAD+ + CoA + Butanal → Butanoyl-CoA + NADH + H+ in the cytosol. R01172, encoded by RTMO04740 or RTMO01253 or RTMO01888 or RTMO02838 or RTMO03546.
- Butanoyl-CoA + FAD → FADH2 + Crotonoyl-CoA in the cytosol. R01175, encoded by RTMO02304 or RTMO01260 or RTMO00865 or RTMO01925.
- Water + Crotonoyl-CoA → 3-Hydroxybutanoyl-CoA in the cytosol. R05595, encoded by RTMO02614 or RTMO01440 or RTMO02615 or RTMO02306.
- NADP+ + 3-Hydroxybutanoyl-CoA → Acetoacetyl-CoA + NADPH + H+ in the cytosol. R05576, encoded by RTMO04827 or RTMO02612 or RTMO04473 or RTMO01626.
- (S)-3-Hydroxybutanoyl-CoA + NAD+ ⇌ Acetoacetyl-CoA + NADH + H+ in the cytosol. R01975, encoded by RTMO02306.
- (S)-3-Hydroxybutanoyl-CoA + NADP+ ⇌ Acetoacetyl-CoA + NADPH + H+ in the cytosol. R01976, encoded by RTMO04827 or RTMO02612 or RTMO04473 or RTMO01626.
- H+ + NADPH + Butanal → 1-Butanol + NADP+ in the cytosol. R03545, encoded by RTMO05835 or RTMO01107 or RTMO02261 or RTMO05629 or RTMO00898 or RTMO01041 or RTMO01643 or RTMO02259 or RTMO05158 or RTMO02260 or RTMO05206 or RTMO03137 or RTMO02838 or RTMO02545.
- 1-Butanol + NAD+ → NADH + Butanal + H+ in the cytosol. R03544, encoded by RTMO01107 or RTMO05206 or RTMO05835 or RTMO02261 or RTMO05629 or RTMO01643 or RTMO02259 or RTMO00898 or RTMO02260 or RTMO02545 or RTMO03137 or RTMO01041 or RTMO05158 or RTMO02838.
- Water + Inositol 1-phosphate → myo-Inositol + Orthophosphate in the cytosol. R01185, encoded by RTMO02606.
- FAD + Palmitoyl-CoA → trans-Hexadec-2-enoyl-CoA + FADH2 in the cytosol. R01279, encoded by RTMO01260 or RTMO02304 or RTMO00865 or RTMO04474 or RTMO01925.
- (S)-3-Hydroxyhexadecanoyl-CoA ⇌ trans-Hexadec-2-enoyl-CoA + Water in the cytosol. R04738, encoded by RTMO01440 or RTMO02306 or RTMO02614 or RTMO02615.
- Citrate ⇌ Isocitrate in the cytosol. R01324, encoded by RTMO03752.
- NADP+ + Isocitrate → CO2 + NADPH + 2-Oxoglutarate + H+ in the cytosol. R00267, encoded by RTMO02228.
- Isocitrate → Glyoxylate + Succinate in the cytosol. R00479, encoded by RTMO04683.
- Epimelibiose + Water → D-Galactose + D-Mannose in the cytosol. R01329, encoded by RTMO02513.
- D-Mannose → D-Mannose 6-phosphate in the cytosol. R02630, encoded by RTMO00973.
- D-Mannose 6-phosphate ⇌ D-Mannose 1-phosphate in the cytosol. R01818, encoded by RTMO05282 or RTMO02036.
- GTP + D-Mannose 1-phosphate → Pyrophosphate + GDP-mannose in the cytosol. R00885, encoded by RTMO02039.
- Orthophosphate + N-Carbamoyl-L-aspartate → Carbamoyl phosphate + L-Aspartate in the cytosol. R01397, encoded by RTMO04123.
- 3-Phospho-D-glyceroyl phosphate + Water → 3-Phospho-D-glycerate + Orthophosphate in the cytosol. R01515, encoded by RTMO00593.
- Water + D-Glutamine → D-Glutamate + Ammonia in the cytosol. R01579, encoded by RTMO02668.
- Water + Isomaltose → alpha-D-Glucose + D-Glucose in the cytosol. R01718, encoded by RTMO05280 or RTMO00934.
- ATP + D-Gluconic acid → 6-Phospho-D-gluconate + ADP in the cytosol. R01737, encoded by RTMO01669.
- Water + alpha-L-Arabinan ⇌ L-Arabinose in the cytosol. R01762, encoded by RTMO01733 or RTMO01745.
- L-Arabinose ⇌ L-Ribulose in the cytosol. R01761, encoded by RTMO01728.
- L-Ribulose + ATP ⇌ L-Ribulose 5-phosphate + ADP in the cytosol. R02439, encoded by RTMO01727.
- L-Ribulose 5-phosphate → D-Xylulose 5-phosphate in the cytosol. R05850, encoded by RTMO02157.
- Orthophosphate + N-Acetylneuraminate → N-Acetyl-D-mannosamine + Phosphoenolpyruvate + Water in the cytosol. R01804, encoded by RTMO04169.
- ATP + L-Xylulose ⇌ L-Xylulose 1-phosphate + ADP in the cytosol. R01902, encoded by RTMO00470.
- Homocarnosine + Water → L-Histidine + 4-Aminobutanoate in the cytosol. R01992, encoded by RTMO05033.
- N-Carbamoyl-L-aspartate ⇌ (S)-Dihydroorotate + Water in the cytosol. R01993, encoded by RTMO04124 or RTMO01702.
- (S)-Dihydroorotate + Oxygen ⇌ Orotate + H2O2 in the cytosol. R01867, encoded by RTMO04130 or RTMO04129.
- 3-Hydroxy-2-methylpropanoate + NAD+ ⇌ 2-Methyl-3-oxopropanoate + NADH + H+ in the cytosol. R02047, encoded by RTMO00869 or RTMO01838.
- Ubiquinol + NAD+ → Ubiquinone + NADH + H+ in the cytosol. R02163, encoded by RTMO00208 or RTMO00212 or RTMO02047 or RTMO00207 or RTMO00209 or RTMO00206 or RTMO00210 or RTMO00211 or RTMO00205 or RTMO00204 or RTMO02166 or RTMO00214 or RTMO00213.
- Water + 5,6-Dihydrouracil ⇌ 3-Ureidopropionate in the cytosol. R02269, encoded by RTMO01371.
- Water + 3-Ureidopropionate → CO2 + Ammonia + beta-Alanine in the cytosol. R00905, encoded by RTMO01367.
- 5-Formyltetrahydrofolate → 5,10-Methenyltetrahydrofolate + Water in the cytosol. R02300, encoded by RTMO00049.
- H+ + 5-Formyltetrahydrofolate + ATP → ADP + Orthophosphate + 5,10-Methenyltetrahydrofolate in the cytosol. R02301, encoded by RTMO00081.
- Shikimate + ATP → Shikimate 3-phosphate + ADP in the cytosol. R02412, encoded by RTMO02641.
- (R)-Lactaldehyde + NAD+ → Methylglyoxal + NADH + H+ in the cytosol. R02527, encoded by RTMO03094.
- D-Glucosamine → D-Glucosamine 6-phosphate in the cytosol. R02631, encoded by RTMO01633 or RTMO01762 or RTMO00973 or RTMO01418 or RTMO01653 or RTMO01651 or RTMO02850 or RTMO02849 or RTMO00292 or RTMO01785 or RTMO02649 or RTMO01763 or RTMO01416 or RTMO02653 or RTMO01652 or RTMO03200 or RTMO01415 or RTMO00881 or RTMO01492 or RTMO00506 or RTMO00511 or RTMO03198 or RTMO01493 or RTMO03199 or RTMO02812 or RTMO01417 or RTMO02809 or RTMO01045 or RTMO01761 or RTMO02654.
- Mannitol → D-Mannitol 1-phosphate in the cytosol. R02704, encoded by RTMO01654.
- alpha,alpha-Trehalose → alpha,alpha'-Trehalose 6-phosphate in the cytosol. R02780, encoded by RTMO01493 or RTMO01651 or RTMO02809 or RTMO00292 or RTMO01416 or RTMO01761 or RTMO02649 or RTMO01045 or RTMO02653 or RTMO01415 or RTMO03200 or RTMO00881 or RTMO00973 or RTMO01762 or RTMO02850 or RTMO01653 or RTMO00506 or RTMO01763 or RTMO03199 or RTMO01417 or RTMO02849 or RTMO02812 or RTMO03198 or RTMO02654 or RTMO01785 or RTMO01652 or RTMO01492 or RTMO00511 or RTMO01418 or RTMO01633.
- Water + alpha,alpha'-Trehalose 6-phosphate → D-Glucose + D-Glucose 6-phosphate in the cytosol. R00837, encoded by RTMO02508 or RTMO00507.
- Pantetheine + ATP → Pantetheine 4'-phosphate + ADP in the cytosol. R02971, encoded by RTMO02965.
- NADPH + H+ + 2-Acetolactate → NADP+ + 2,3-Dihydroxy-3-methylbutanoate in the cytosol. R03051, encoded by RTMO02720.
- 2,3-Dihydroxy-3-methylbutanoate → 3-Methyl-2-oxobutanoic acid + Water in the cytosol. R01209, encoded by RTMO01987.
- 3-Mercaptolactate + NAD+ → Mercaptopyruvate + NADH + H+ in the cytosol. R03104, encoded by RTMO04783 or RTMO04782.
- Protoporphyrinogen IX + 3 Oxygen ⇌ Protoporphyrin + 3 H2O2 in the cytosol. R03222, encoded by RTMO04697.
- Protoporphyrin + Fe2+ ⇌ Heme + 2 H+ in the cytosol. R00310, encoded by RTMO04698.
- NADH + L-Methylmalonyl-CoA + H+ → CoA + (S)-Methylmalonate semialdehyde + NAD+ in the cytosol. R03381, encoded by RTMO01648 or RTMO01382.
- N-(5-Phospho-D-ribosyl)anthranilate ⇌ 1-(2-Carboxyphenylamino)-1'-deoxy-D-ribulose 5'-phosphate in the cytosol. R03509, encoded by RTMO03792.
- 1-(2-Carboxyphenylamino)-1'-deoxy-D-ribulose 5'-phosphate ⇌ Indoleglycerol phosphate + CO2 + Water in the cytosol. R03508, encoded by RTMO03791.
- o-Cresol + NADP+ + Water → Toluene + H+ + NADPH + Oxygen in the cytosol. R03560, encoded by RTMO01898.
- H+ + NADPH + Oxygen + Toluene → 3-Cresol + NADP+ + Water in the cytosol. R03562, encoded by RTMO01898.
- H+ + NADPH + 3-Cresol + Oxygen → 2,3-Dihydroxytoluene + NADP+ + Water in the cytosol. R03566, encoded by RTMO01898.
- H+ + NADPH + Oxygen + o-Cresol ⇌ 2,3-Dihydroxytoluene + NADP+ + Water in the cytosol. R03608, encoded by RTMO01898.
- Selenite + 3 NADPH + 5 H+ → Hydrogen selenide + 3 Water + 3 NADP+ in the cytosol. R03596, encoded by RTMO04282 or RTMO02447 or RTMO05075 or RTMO03997.
- Water + 3-beta-D-Galactosyl-sn-glycerol → Glycerol + Galactose in the cytosol. R03616, encoded by RTMO03290 or RTMO02911 or RTMO00038.
- Octanoyl-CoA + FAD → trans-Oct-2-enoyl-CoA + FADH2 in the cytosol. R03777, encoded by RTMO01260 or RTMO01925 or RTMO02304 or RTMO04474 or RTMO00865.
- (S)-Hydroxyoctanoyl-CoA ⇌ trans-Oct-2-enoyl-CoA + Water in the cytosol. R04746, encoded by RTMO02614 or RTMO02306 or RTMO02615 or RTMO01440.
- Lauroyl-CoA + FAD → 2-trans-Dodecenoyl-CoA + FADH2 in the cytosol. R03857, encoded by RTMO01260 or RTMO02304 or RTMO00865 or RTMO04474 or RTMO01925.
- (S)-3-Hydroxydodecanoyl-CoA ⇌ 2-trans-Dodecenoyl-CoA + Water in the cytosol. R04170, encoded by RTMO02614 or RTMO02615 or RTMO02306 or RTMO01440.
- 2-Hydroxymuconate → gamma-Oxalocrotonate in the cytosol. R03966, encoded by RTMO00927 or RTMO01262 or RTMO01828 or RTMO01885.
- gamma-Oxalocrotonate → 2-Hydroxy-2,4-pentadienoate + CO2 in the cytosol. R02602, encoded by RTMO01886 or RTMO01251.
- FAD + Tetradecanoyl-CoA → trans-Tetradec-2-enoyl-CoA + FADH2 in the cytosol. R03990, encoded by RTMO02304 or RTMO00865 or RTMO01260 or RTMO01925 or RTMO04474.
- (S)-3-Hydroxytetradecanoyl-CoA ⇌ trans-Tetradec-2-enoyl-CoA + Water in the cytosol. R04740, encoded by RTMO02614 or RTMO01440 or RTMO02306 or RTMO02615.
- Maltose → Maltose 6'-phosphate in the cytosol. R04111, encoded by RTMO01418 or RTMO01653 or RTMO00973 or RTMO01633 or RTMO02654 or RTMO02850 or RTMO03199 or RTMO01763 or RTMO02849 or RTMO01651 or RTMO02649 or RTMO01416 or RTMO01785 or RTMO02653 or RTMO00511 or RTMO00292 or RTMO01652 or RTMO00881 or RTMO03198 or RTMO01492 or RTMO00506 or RTMO02812 or RTMO01417 or RTMO02809 or RTMO01493 or RTMO01761 or RTMO01762 or RTMO01415 or RTMO03200 or RTMO01045.
- ATP + N-((R)-Pantothenoyl)-L-cysteinec → (R)-4'-Phosphopantothenoyl-L-cysteine + ADP in the cytosol. R04391, encoded by RTMO02965.
- NADP+ + (R)-2,3-Dihydroxy-3-methylbutanoate ⇌ NADPH + (S)-2-Acetolactate + H+ in the cytosol. R04439, encoded by RTMO02720.
- Thiamin + Water → 5-(2-Hydroxyethyl)-4-methylthiazole + 4-Amino-5-hydroxymethyl-2-methylpyrimidine + H+ in the cytosol. R02133, encoded by RTMO12345.
- 4-Amino-5-hydroxymethyl-2-methylpyrimidine + ATP → 4-Amino-2-methyl-5-phosphomethylpyrimidine + ADP in the cytosol. R03471, encoded by RTMO02818 or RTMO01875.
- ATP + 5-(2-Hydroxyethyl)-4-methylthiazole ⇌ 4-Methyl-5-(2-phosphoethyl)-thiazole + ADP in the cytosol. R04448, encoded by RTMO01876.
- (S)-Hydroxydecanoyl-CoA ⇌ trans-Dec-2-enoyl-CoA + Water in the cytosol. R04744, encoded by RTMO02306 or RTMO01440 or RTMO02614 or RTMO02615.
- (S)-Hydroxyhexanoyl-CoA ⇌ trans-Hex-2-enoyl-CoA + Water in the cytosol. R04749, encoded by RTMO01440 or RTMO02614 or RTMO02306 or RTMO02615.
- FAD + Hexanoyl-CoA → trans-Hex-2-enoyl-CoA + FADH2 in the cytosol. R04751, encoded by RTMO01260 or RTMO04474 or RTMO01925 or RTMO02304 or RTMO00865.
- Decanoyl-CoA + FAD → trans-Dec-2-enoyl-CoA + FADH2 in the cytosol. R04754, encoded by RTMO01260 or RTMO02304 or RTMO04474 or RTMO01925 or RTMO00865.
- Water → L-Arabinose + Pentosan in the cytosol. R04938, encoded by RTMO02911 or RTMO00038 or RTMO03290.
- Pentosan + Water → D-Xylose in the cytosol. R04937, encoded by RTMO02911 or RTMO00038 or RTMO03290.
- D-Xylose ⇌ D-Xylulose in the cytosol. R01432, encoded by RTMO01748.
- D-Xylose + 1,4-beta-D-Xylan → Water in the cytosol. R01433, encoded by RTMO01743 or RTMO01745.
- D-Xylose → 11 G10512 + Water in the cytosol. R06203, encoded by RTMO01743 or RTMO01745.
- Oxygen + Chloride → Chlorous acid in the cytosol. R05721, encoded by RTMO04840.
- Orthophosphate + G00370 → D-Glucose 1-phosphate + D-M in the cytosol. R06034, encoded by RTMO00294.
- Water → D-Galactose + Raffinose in the cytosol. R06070, encoded by RTMO02513.
- G01318 + Water → 2 alpha-D-Glucose in the cytosol. R06080, encoded by RTMO00934 or RTMO05280.
- G00275 + Water → 2 alpha-D-Glucose in the cytosol. R06084, encoded by RTMO04728.
- G10508 + Water → alpha-D-Glucose 6-phosphate + beta-D-Fructose in the cytosol. R06102, encoded by RTMO02808.
- G10518 + Water → D-Glucose + D-Glucose 6-phosphate in the cytosol. R06112, encoded by RTMO03636 or RTMO02650.
- Water + G09795 → D-Glucose + D-Glucose 6-phosphate in the cytosol. R06113, encoded by RTMO00507 or RTMO02508.
- Water + G10519 → D-Glucose + D-Glucose 6-phosphate in the cytosol. R06115, encoded by RTMO00507.
- G10529 + Water → D-Galactose + D-Mannose in the cytosol. R06142, encoded by RTMO02513.
- Water → 10 G10481 + G00289 in the cytosol. R06200, encoded by RTMO05004 or RTMO05028.
- Water + G00289 → 2 beta-D-Glucose in the cytosol. R06092, encoded by RTMO01764.
- Water + 11 G10481 → beta-D-Glucose in the cytosol. R06077, encoded by RTMO01764.
- L-Threonine O-3-phosphate → D-1-Aminopropan-2-ol O-phosphate; + CO2 in the cytosol. R06530, encoded by RTMO01032.
- 5-Methyltetrahydrofolate + NAD+ → 5,10-Methylenetetrahydrofolate + NADH + H+ in the cytosol. R07168, encoded by RTMO02786.
- Cobinamide + ATP → Triphosphate + Adenosyl cobinamide in the cytosol. R07268, encoded by RTMO02147.
- D-Ribulose 5-phosphate → 3,4-Dihydroxy-2-butanone 4-phosphate + Formate in the cytosol. R07281, encoded by RTMO01075.
- Water + myo-Inositol phosphate → myo-Inositol + Orthophosphate in the cytosol. R07343, encoded by RTMO02606.
- Ammonia + HCO3- + 2 ATP → Carbamoyl phosphate + 2 ADP + Orthophosphate in the cytosol. R07641, encoded by RTMO04125 or RTMO04126 or RTMO03813 or RTMO03815.
- N-Acetylmuramate → N-Acetylmuramic acid 6-phosphate in the cytosol. R08559, encoded by RTMO00973 or RTMO01418 or RTMO02654 or RTMO01653 or RTMO01633 or RTMO02850 or RTMO03199 or RTMO01763 or RTMO02849 or RTMO01651 or RTMO02649 or RTMO01416 or RTMO02653 or RTMO01652 or RTMO01785 or RTMO00511 or RTMO00506 or RTMO00292 or RTMO01761 or RTMO03198 or RTMO00881 or RTMO01492 or RTMO01417 or RTMO02809 or RTMO02812 or RTMO01493 or RTMO01762 or RTMO01415 or RTMO01045 or RTMO03200.
- N-Acetylmuramic acid 6-phosphate + Water ⇌ (R)-Lactate + N-Acetyl-D-glucosamine 6-phosphate in the cytosol. R08555, encoded by RTMO03966.
- Methylselenic acid + 2 H+ + 2 NADPH → Methaneselenol + 2 NADP+ + 2 Water in the cytosol. R09372, encoded by RTMO04282 or RTMO02447 or RTMO05075 or RTMO03997.
- ATP + Deamino-NAD+ + Ammonia → Pyrophosphate + NAD+ + AMP in the cytosol. R00189, encoded by RTMO02382.
- Iminoaspartate + H2O2 → L-Aspartate + Oxygen in the cytosol. R00481, encoded by RTMO03769.
- dCMP + Water → Deoxycytidine + Orthophosphate in the cytosol. R01664, encoded by RTMO03070 or RTMO02081.
- Deoxycytidine + ATP → dCMP + ADP in the cytosol. R01666, encoded by RTMO02909.
- Deoxycytidine + Water → Deoxyuridine + Ammonia in the cytosol. R02485, encoded by RTMO04889.
- ATP + Deoxyuridine ⇌ dUMP + ADP in the cytosol. R02099, encoded by RTMO02346.
- dUMP + Water → Deoxyuridine + Orthophosphate in the cytosol. R02102, encoded by RTMO03070 or RTMO02081.
- Sedoheptulose 7-phosphate + ATP ⇌ ADP + D-Sedoheptulose 1,7-bisphosphate in the cytosol. R01843, encoded by RTMO05024.
- Water + D-Sedoheptulose 1,7-bisphosphate → Sedoheptulose 7-phosphate + Orthophosphate in the cytosol. R01845, encoded by RTMO03964.
- ATP + Deoxyguanosine ⇌ dGMP + ADP in the cytosol. R01967, encoded by RTMO02910.
- Water + dGMP ⇌ Deoxyguanosine + Orthophosphate in the cytosol. R01968, encoded by RTMO02081 or RTMO03070.
- dAMP + Water ⇌ Deoxyadenosine + Orthophosphate in the cytosol. R02088, encoded by RTMO03070 or RTMO02081.
- ATP + Deoxyadenosine → dAMP + ADP in the cytosol. R02089, encoded by RTMO02909.
- Deamino-NAD+ + Water → Nicotinate D-ribonucleotide + AMP in the cytosol. R03004, encoded by RTMO03749.
- ATP + Nicotinate D-ribonucleotide ⇌ Deamino-NAD+ + Pyrophosphate in the cytosol. R03005, encoded by RTMO04916.
- Nicotinate D-ribonucleotide + Water → Nicotinate D-ribonucleoside + Orthophosphate in the cytosol. R03346, encoded by RTMO02081 or RTMO03070.
- Nicotinate D-ribonucleotide + Pyrophosphate + CO2 → 5-Phospho-alpha-D-ribose 1-diphosphate + Pyridine-2,3-dicarboxylate in the cytosol. R03348, encoded by RTMO02378.
- Orthophosphate + Pyridine-2,3-dicarboxylate + 2 Water → Glyceronephosphate + Iminoaspartate in the cytosol. R04292, encoded by RTMO02379.
- Dimethylbenzimidazole + Nicotinate D-ribonucleotide → Nicotinate + N1-(5-Phospho-alpha-D-ribosyl)-5,6-dimethylbenzimidazole + H+ in the cytosol. R04148, encoded by RTMO02149.
- Water + N1-(5-Phospho-alpha-D-ribosyl)-5,6-dimethylbenzimidazole → Orthophosphate + alpha-Ribazole in the cytosol. R04594, encoded by RTMO01029.

Subsystem: X